Acyl-CoA hydrolysis in an organism or community that the file does not name
Subsystem of HepG2 (SysBioChalmers/EnzymeConstrained_humanModels), a genome-scale metabolic model of an organism or community that the file does not name. It holds 64 reactions and 9 genes.

reaction | equation | compartment | EC | gene rule | PMID
HMR_0154 | H2O + propanoyl-CoA -> CoA + propanoate | cytosol | 3.1.2.2 | ACOT7 or ACOT2 or ACOT9 or BAAT or ACOT4 or ACOT1 or ACOT6 or ENSG00000205794 | -
HMR_0189 | H2O + lauroyl-CoA -> CoA + lauric acid | cytosol | 3.1.2.2 | ACOT7 or ACOT2 or BAAT or ACOT4 or ACOT1 or ACOT6 or ENSG00000205794 | -
HMR_0193: Palmitoyl Coenzyme A Hydrolase | H2O + tridecanoyl-CoA -> CoA + tridecylic acid | cytosol | 3.1.2.2 | ACOT7 or ACOT2 or BAAT or ACOT4 or ACOT1 or ACOT6 or ENSG00000205794 | -
HMR_0197 | H2O + myristoyl-CoA -> CoA + myristic acid | cytosol | 3.1.2.2 | ACOT7 or ACOT2 or BAAT or ACOT4 or ACOT1 or ACOT6 or ENSG00000205794 | -
HMR_0201: Palmitoyl Coenzyme A Hydrolase | (9E)-tetradecenoyl-CoA + H2O -> (9E)-tetradecenoic acid + CoA | cytosol | 3.1.2.2 | ACOT7 or ACOT2 or BAAT or ACOT4 or ACOT1 or ACOT6 or ENSG00000205794 | -
HMR_0206: Palmitoyl Coenzyme A Hydrolase | (7Z)-tetradecenoyl-CoA + H2O -> (7Z)-tetradecenoic acid + CoA | cytosol | 3.1.2.2 | ACOT7 or ACOT2 or BAAT or ACOT4 or ACOT1 or ACOT6 or ENSG00000205794 | -
HMR_0210: Palmitoyl Coenzyme A Hydrolase | 5-tetradecenoyl-CoA + H2O -> CoA + physeteric acid | cytosol | 3.1.2.2 | ACOT7 or ACOT2 or BAAT or ACOT4 or ACOT1 or ACOT6 or ENSG00000205794 | -
HMR_0214: Palmitoyl Coenzyme A Hydrolase | H2O + pentadecanoyl-CoA -> CoA + pentadecylic acid | cytosol | 3.1.2.2 | ACOT7 or ACOT2 or BAAT or ACOT4 or ACOT1 or ACOT6 or ENSG00000205794 | -
HMR_0223 | H2O + palmitoyl-CoA -> CoA + palmitate | cytosol | 3.1.2.2 | ACOT7 or ACOT2 or BAAT or ACOT4 or ACOT1 or ACOT6 or ENSG00000205794 | -
HMR_0230 | H2O + palmitoleoyl-CoA -> CoA + palmitolate | cytosol | 3.1.2.2 | ACOT7 or ACOT2 or BAAT or ACOT4 or ACOT1 or ACOT6 or ENSG00000205794 | -
HMR_0234: Palmitoyl Coenzyme A Hydrolase | 7-hexadecenoyl-CoA + H2O -> 7-palmitoleic acid + CoA | cytosol | 3.1.2.2 | ACOT7 or ACOT2 or BAAT or ACOT4 or ACOT1 or ACOT6 or ENSG00000205794 | -
HMR_0238: Palmitoyl Coenzyme A Hydrolase | H2O + heptadecanoyl-CoA -> CoA + margaric acid | cytosol | 3.1.2.2 | ACOT7 or ACOT2 or BAAT or ACOT4 or ACOT1 or ACOT6 or ENSG00000205794 | -
HMR_0242: Palmitoyl Coenzyme A Hydrolase | (10Z)-heptadecenoyl-CoA + H2O -> (10Z)-heptadecenoic acid + CoA | cytosol | 3.1.2.2 | ACOT7 or ACOT2 or BAAT or ACOT4 or ACOT1 or ACOT6 or ENSG00000205794 | -
HMR_0246: Palmitoyl Coenzyme A Hydrolase | 9-heptadecenoyl-CoA + H2O -> 9-heptadecylenic acid + CoA | cytosol | 3.1.2.2 | ACOT7 or ACOT2 or BAAT or ACOT4 or ACOT1 or ACOT6 or ENSG00000205794 | -
HMR_0250 | H2O + stearoyl-CoA -> CoA + stearate | cytosol | 3.1.2.2 | ACOT7 or ACOT2 or BAAT or ACOT4 or ACOT1 or ACOT6 or ENSG00000205794 | -
HMR_0256: Palmitoyl Coenzyme A Hydrolase | (13Z)-octadecenoyl-CoA + H2O -> (13Z)-octadecenoic acid + CoA | cytosol | 3.1.2.2 | ACOT7 or ACOT2 or BAAT or ACOT4 or ACOT1 or ACOT6 or ENSG00000205794 | -
HMR_0260: Palmitoyl Coenzyme A Hydrolase | cis-vaccenoyl-CoA + H2O -> cis-vaccenic acid + CoA | cytosol | 3.1.2.2 | ACOT7 or ACOT2 or BAAT or ACOT4 or ACOT1 or ACOT6 or ENSG00000205794 | -
HMR_0264 | H2O + oleoyl-CoA -> CoA + oleate | cytosol | 3.1.2.2 | ACOT7 or ACOT2 or BAAT or ACOT4 or ACOT1 or ACOT6 or ENSG00000205794 | -
HMR_0268: Palmitoyl Coenzyme A Hydrolase | (9E)-octadecenoyl-CoA + H2O -> CoA + elaidate | cytosol | 3.1.2.2 | ACOT7 or ACOT2 or BAAT or ACOT4 or ACOT1 or ACOT6 or ENSG00000205794 | -
HMR_0272: Palmitoyl Coenzyme A Hydrolase | (7Z)-octadecenoyl-CoA + H2O -> (7Z)-octadecenoic acid + CoA | cytosol | 3.1.2.2 | ACOT7 or ACOT2 or BAAT or ACOT4 or ACOT1 or ACOT6 or ENSG00000205794 | -
HMR_0276: Palmitoyl Coenzyme A Hydrolase | (6Z,9Z)-octadecadienoyl-CoA + H2O -> (6Z,9Z)-octadecadienoic acid + CoA | cytosol | 3.1.2.2 | ACOT7 or ACOT2 or BAAT or ACOT4 or ACOT1 or ACOT6 or ENSG00000205794 | -
HMR_0280: Palmitoyl Coenzyme A Hydrolase | H2O + nonadecanoyl-CoA -> CoA + nonadecylic acid | cytosol | 3.1.2.2 | ACOT7 or ACOT2 or BAAT or ACOT4 or ACOT1 or ACOT6 or ENSG00000205794 | -
HMR_0284 | eicosanoyl-CoA + H2O -> CoA + eicosanoate | cytosol | 3.1.2.2 | ACOT7 or ACOT2 or BAAT or ACOT4 or ACOT1 or ACOT6 or ENSG00000205794 | -
HMR_0290: Palmitoyl Coenzyme A Hydrolase | (13Z)-eicosenoyl-CoA + H2O -> (13Z)-eicosenoic acid + CoA | cytosol | 3.1.2.2 | ACOT7 or ACOT2 or BAAT or ACOT4 or ACOT1 or ACOT6 or ENSG00000205794 | -
HMR_0294 | (11Z)-eicosenoyl-CoA + H2O -> cis-gondoic acid + CoA | cytosol | 3.1.2.2 | ACOT7 or ACOT2 or BAAT or ACOT4 or ACOT1 or ACOT6 or ENSG00000205794 | -
HMR_0298: Palmitoyl Coenzyme A Hydrolase | 9-eicosenoyl-CoA + H2O -> 9-eicosenoic acid + CoA | cytosol | 3.1.2.2 | ACOT7 or ACOT2 or BAAT or ACOT4 or ACOT1 or ACOT6 or ENSG00000205794 | -
HMR_0302: Palmitoyl Coenzyme A Hydrolase | (8Z,11Z)-eicosadienoyl-CoA + H2O -> 8,11-eicosadienoic acid + CoA | cytosol | 3.1.2.2 | ACOT7 or ACOT2 or BAAT or ACOT4 or ACOT1 or ACOT6 or ENSG00000205794 | -
HMR_0306: Palmitoyl Coenzyme A Hydrolase | (5Z,8Z,11Z)-eicosatrienoyl-CoA + H2O -> CoA + mead acid | cytosol | 3.1.2.2 | ACOT7 or ACOT2 or BAAT or ACOT4 or ACOT1 or ACOT6 or ENSG00000205794 | -
HMR_0310: Palmitoyl Coenzyme A Hydrolase | H2O + heneicosanoyl-CoA -> CoA + henicosanoic acid | cytosol | 3.1.2.2 | ACOT7 or ACOT2 or BAAT or ACOT4 or ACOT1 or ACOT6 or ENSG00000205794 | -
HMR_0314 | docosanoyl-CoA + H2O -> behenic acid + CoA | cytosol | 3.1.2.2 | ACOT7 or ACOT2 or BAAT or ACOT4 or ACOT1 or ACOT6 or ENSG00000205794 | -
HMR_0320 | (13Z)-docosenoyl-CoA + H2O -> cis-erucic acid + CoA | cytosol | 3.1.2.2 | ACOT7 or ACOT2 or BAAT or ACOT4 or ACOT1 or ACOT6 or ENSG00000205794 | -
HMR_0324: Palmitoyl Coenzyme A Hydrolase | (11Z)-docosenoyl-CoA + H2O -> cis-cetoleic acid + CoA | cytosol | 3.1.2.2 | ACOT7 or ACOT2 or BAAT or ACOT4 or ACOT1 or ACOT6 or ENSG00000205794 | -
HMR_0328: Palmitoyl Coenzyme A Hydrolase | H2O + tricosanoyl-CoA -> CoA + tricosanoic acid | cytosol | 3.1.2.2 | ACOT7 or ACOT2 or BAAT or ACOT4 or ACOT1 or ACOT6 or ENSG00000205794 | -
HMR_0332 | H2O + tetracosanoyl-CoA -> CoA + lignocerate | cytosol | 3.1.2.2 | ACOT7 or ACOT2 or BAAT or ACOT4 or ACOT1 or ACOT6 or ENSG00000205794 | -
HMR_0338 | (15Z)-tetracosenoyl-CoA + H2O -> CoA + nervonic acid | cytosol | 3.1.2.2 | ACOT7 or ACOT2 or BAAT or ACOT4 or ACOT1 or ACOT6 or ENSG00000205794 | -
HMR_0342 | H2O + hexacosanoyl-CoA -> cerotic acid + CoA | cytosol | 3.1.2.2 | ACOT7 or ACOT2 or BAAT or ACOT4 or ACOT1 or ACOT6 or ENSG00000205794 | -
HMR_0346: Palmitoyl Coenzyme A Hydrolase | H2O + hexacosenoyl-CoA -> CoA + ximenic acid | cytosol | 3.1.2.2 | ACOT7 or ACOT2 or BAAT or ACOT4 or ACOT1 or ACOT6 or ENSG00000205794 | -
HMR_0350 | H2O + linolenoyl-CoA -> CoA + linolenate | cytosol | 3.1.2.2 | ACOT7 or ACOT2 or BAAT or ACOT4 or ACOT1 or ACOT6 or ENSG00000205794 | -
HMR_0354: Palmitoyl Coenzyme A Hydrolase | (6Z,9Z,12Z,15Z)-octadecatetraenoyl-CoA + H2O -> CoA + stearidonic acid | cytosol | 3.1.2.2 | ACOT7 or ACOT2 or BAAT or ACOT4 or ACOT1 or ACOT6 or ENSG00000205794 | -
HMR_0358: Palmitoyl Coenzyme A Hydrolase | (8Z,11Z,14Z,17Z)-eicosatetraenoyl-CoA + H2O -> CoA + omega-3-arachidonic acid | cytosol | 3.1.2.2 | ACOT7 or ACOT2 or BAAT or ACOT4 or ACOT1 or ACOT6 or ENSG00000205794 | -
HMR_0362: Palmitoyl Coenzyme A Hydrolase | (5Z,8Z,11Z,14Z,17Z)-eicosapentaenoyl-CoA + H2O -> CoA + EPA | cytosol | 3.1.2.2 | ACOT7 or ACOT2 or BAAT or ACOT4 or ACOT1 or ACOT6 or ENSG00000205794 | -
HMR_0366: Palmitoyl Coenzyme A Hydrolase | (7Z,10Z,13Z,16Z,19Z)-docosapentaenoyl-CoA + H2O -> CoA + DPA | cytosol | 3.1.2.2 | ACOT7 or ACOT2 or BAAT or ACOT4 or ACOT1 or ACOT6 or ENSG00000205794 | -
HMR_0370: Palmitoyl Coenzyme A Hydrolase | (9Z,12Z,15Z,18Z,21Z)-tetracosapentaenoyl-CoA + H2O -> (9Z,12Z,15Z,18Z,21Z)-TPA + CoA | cytosol | 3.1.2.2 | ACOT7 or ACOT2 or BAAT or ACOT4 or ACOT1 or ACOT6 or ENSG00000205794 | -
HMR_0374: Palmitoyl Coenzyme A Hydrolase | (6Z,9Z,12Z,15Z,18Z,21Z)-tetracosahexaenoyl-CoA + H2O -> (6Z,9Z,12Z,15Z,18Z,21Z)-THA + CoA | cytosol | 3.1.2.2 | ACOT7 or ACOT2 or BAAT or ACOT4 or ACOT1 or ACOT6 or ENSG00000205794 | -
HMR_0378: Palmitoyl Coenzyme A Hydrolase | (4Z,7Z,10Z,13Z,16Z,19Z)-docosahexaenoyl-CoA + H2O -> CoA + DHA | cytosol | 3.1.2.2 | ACOT7 or ACOT2 or BAAT or ACOT4 or ACOT1 or ACOT6 or ENSG00000205794 | -
HMR_0382: Palmitoyl Coenzyme A Hydrolase | (11Z,14Z,17Z)-eicosatrienoyl-CoA + H2O -> (11Z,14Z,17Z)-eicosatrienoic acid + CoA | cytosol | 3.1.2.2 | ACOT7 or ACOT2 or BAAT or ACOT4 or ACOT1 or ACOT6 or ENSG00000205794 | -
HMR_0386: Palmitoyl Coenzyme A Hydrolase | 13,16,19-docosatrienoyl-CoA + H2O -> 13,16,19-docosatrienoic acid + CoA | cytosol | 3.1.2.2 | ACOT7 or ACOT2 or BAAT or ACOT4 or ACOT1 or ACOT6 or ENSG00000205794 | -
HMR_0390: Palmitoyl Coenzyme A Hydrolase | 10,13,16,19-docosatetraenoyl-CoA + H2O -> 10,13,16,19-docosatetraenoic acid + CoA | cytosol | 3.1.2.2 | ACOT7 or ACOT2 or BAAT or ACOT4 or ACOT1 or ACOT6 or ENSG00000205794 | -
HMR_0394: Palmitoyl Coenzyme A Hydrolase | 12,15,18,21-tetracosatetraenoyl-CoA + H2O -> 12,15,18,21-tetracosatetraenoic acid + CoA | cytosol | 3.1.2.2 | ACOT7 or ACOT2 or BAAT or ACOT4 or ACOT1 or ACOT6 or ENSG00000205794 | -
HMR_0398 | H2O + linoleoyl-CoA -> CoA + linoleate | cytosol | 3.1.2.2 | ACOT7 or ACOT2 or BAAT or ACOT4 or ACOT1 or ACOT6 or ENSG00000205794 | -
HMR_0402 | gamma-linolenoyl-CoA + H2O -> CoA + gamma-linolenate | cytosol | 3.1.2.2 | ACOT7 or ACOT2 or BAAT or ACOT4 or ACOT1 or ACOT6 or ENSG00000205794 | -
HMR_0406: Palmitoyl Coenzyme A Hydrolase | dihomo-gamma-linolenoyl-CoA + H2O -> CoA + dihomo-gamma-linolenate | cytosol | 3.1.2.2 | ACOT7 or ACOT2 or BAAT or ACOT4 or ACOT1 or ACOT6 or ENSG00000205794 | -
HMR_0410: Palmitoyl Coenzyme A Hydrolase | arachidonyl-CoA + H2O -> arachidonate + CoA | cytosol | 3.1.2.2 | ACOT7 or ACOT2 or BAAT or ACOT4 or ACOT1 or ACOT6 or ENSG00000205794 | -
HMR_0414: Palmitoyl Coenzyme A Hydrolase | (7Z,10Z,13Z,16Z)-docosatetraenoyl-CoA + H2O -> adrenic acid + CoA | cytosol | 3.1.2.2 | ACOT7 or ACOT2 or BAAT or ACOT4 or ACOT1 or ACOT6 or ENSG00000205794 | -
HMR_0418: Palmitoyl Coenzyme A Hydrolase | (9Z,12Z,15Z,18Z)-tetracosatetraenoyl-CoA + H2O -> (9Z,12Z,15Z,18Z)-TTA + CoA | cytosol | 3.1.2.2 | ACOT7 or ACOT2 or BAAT or ACOT4 or ACOT1 or ACOT6 or ENSG00000205794 | -
HMR_0422: Palmitoyl Coenzyme A Hydrolase | (6Z,9Z,12Z,15Z,18Z)-tetracosapentaenoyl-CoA + H2O -> (6Z,9Z,12Z,15Z,18Z)-TPA + CoA | cytosol | 3.1.2.2 | ACOT7 or ACOT2 or BAAT or ACOT4 or ACOT1 or ACOT6 or ENSG00000205794 | -
HMR_0426: Palmitoyl Coenzyme A Hydrolase | (4Z,7Z,10Z,13Z,16Z)-docosapentaenoyl-CoA + H2O -> (4Z,7Z,10Z,13Z,16Z)-DPA + CoA | cytosol | 3.1.2.2 | ACOT7 or ACOT2 or BAAT or ACOT4 or ACOT1 or ACOT6 or ENSG00000205794 | -
HMR_0430: Palmitoyl Coenzyme A Hydrolase | (11Z,14Z)-eicosadienoyl-CoA + H2O -> (11Z,14Z)-eicosadienoic acid + CoA | cytosol | 3.1.2.2 | ACOT7 or ACOT2 or BAAT or ACOT4 or ACOT1 or ACOT6 or ENSG00000205794 | -
HMR_0434: Palmitoyl Coenzyme A Hydrolase | (13Z,16Z)-docosadienoyl-CoA + H2O -> (13Z,16Z)-docosadienoic acid + CoA | cytosol | 3.1.2.2 | ACOT7 or ACOT2 or BAAT or ACOT4 or ACOT1 or ACOT6 or ENSG00000205794 | -
HMR_0438: Palmitoyl Coenzyme A Hydrolase | 10,13,16-docosatrienoyl-CoA + H2O -> 10,13,16-docosatriynoic acid + CoA | cytosol | 3.1.2.2 | ACOT7 or ACOT2 or BAAT or ACOT4 or ACOT1 or ACOT6 or ENSG00000205794 | -
HMR_3009 | H2O + propanoyl-CoA -> CoA + propanoate | peroxisome | 3.1.2.2 | ACOT7 or ACOT2 or BAAT or ACOT4 or ACOT1 or ACOT6 or ENSG00000205794 | -
HMR_3475: Choloyl Coenzyme A Hydrolase | acetyl-CoA + H2O -> acetate + CoA | peroxisome | 3.1.2.27 | ACOT8 | -
HMR_3476 | formyl-CoA + H2O -> CoA + formate | peroxisome | - | - | -
HMR_3477 | formyl-CoA + H2O -> CoA + formate | cytosol | - | - | -